Model Exported from COBRA Toolbox (emilpaulitz/PCM): MetaCyc:pyrimidine ribonucleotides interconversion
Organism: an organism or community that the file does not name
6 reactions and 2 genes.

- Adenosine 5-triphosphate + Uridine diphosphate + 0.00284732 prot_G01488 -> Adenosine 5-diphosphate + Uridine triphosphate in the chloroplast. ATP:UDP phosphotransferase (EC 2.7.4.6), encoded by ATTul_0_5G61530.
- Adenosine 5-diphosphate + Uridine diphosphate + 1.17539 prot_Q9LSA9 -> Adenosine 5-triphosphate + Uridine 5-phosphate in the chloroplast. ATP:UMP phosphotransferase (reversible) (EC 2.7.4.14, 2.7.4.22), encoded by At3g18680.
- Adenosine 5-triphosphate + Uridine 5-phosphate + 1.17539 prot_Q9LSA9 -> Adenosine 5-diphosphate + Uridine diphosphate in the chloroplast. ATP:UMP phosphotransferase (EC 2.7.4.14, 2.7.4.22), encoded by At3g18680.
- Adenosine 5-diphosphate + CDP + 0.447474 prot_standard -> Adenosine 5-triphosphate + Cytidine 5-monophosphate in the chloroplast. ATP:CMP phosphotransferase (reversible) (EC 2.7.4.14, 2.7.4.25), no gene assigned. Imported from aragem model, gpr from Uniprot
- Adenosine 5-triphosphate + Cytidine 5-monophosphate + 0.447474 prot_standard -> Adenosine 5-diphosphate + CDP in the chloroplast. ATP:CMP phosphotransferase (EC 2.7.4.14, 2.7.4.25), no gene assigned. Imported from aragem model, gpr from Uniprot
- Adenosine 5-triphosphate + CDP + 0.00284732 prot_G01488 -> Adenosine 5-diphosphate + Cytidine triphosphate in the chloroplast. ATP:CDP phosphotransferase (EC 2.7.4.6), encoded by ATTul_0_5G61530.